EMBL GEMs Arthrobacter crystallopoietes DSM 20117, a genome-scale metabolic model of Arthrobacter crystallopoietes DSM 20117: subsystems with one or two reactions
The model file names no subsystems; reactions are grouped by the subsystem or pathway that their identifiers have in BiGG, VMH, KEGG or MetaCyc, so a group may be only a fragment of its pathway.

- CoA + 3-Oxoadipyl-CoA => Acetyl-CoA + Succinyl-CoA in the cytosol. 3-oxoadipyl-CoA thiolase (EC 2.3.1.174), encoded by WP_074701138.1.
Subsystem: Benzoate degradation

- 4-Aminobutanal + H2O + NADP+ => 4-Aminobutanoate + 2 H+ + NADPH in the cytosol. 4-Aminobutyraldehyde:NAD+ oxidoreductase (EC 1.2.1.3), encoded by WP_074698608.1.
Subsystem: Urea cycle and metabolism of amino groups

- N-Acetyl-D-glucosamine 6-phosphate <=> N-Acetyl-D-glucosamine 1-phosphate in the cytosol. Phosphoacetylglucosamine mutase (EC 5.4.2.3), encoded by WP_074701335.1.
Subsystem: Aminosugars metabolism

- ATP + CoA + Propionate (n-C3:0) => AMP + Propanoyl-CoA + Diphosphate in the cytosol. Acetyl-CoA synthase (propionate) (EC 6.2.1.17), encoded by WP_074701097.1 or WP_074702641.1 or WP_074703166.1.
- CoA + NAD+ + (S)-Methylmalonate semialdehyde => CO2 + NADH + Propanoyl-CoA in the cytosol. (S)-Methylmalonate semialdehyde:NAD+ oxidoreductase (CoA-propanoylating) (EC 1.2.1.27), encoded by WP_074700410.1.
Subsystem: Propanoate metabolism

- Acetyl phosphate + H2O => Acetate + H+ + Phosphate in the cytosol. Acylphosphatase (2) (EC 3.6.1.7), encoded by WP_074703245.1.
Subsystem: Pyruvate Met

- ATP + Deoxycytidine => ADP + DCMP + H+ in the cytosol. Deoxycytidine kinase (EC 2.7.1.145, 2.7.1.213, 2.7.1.74), no gene assigned.
- 2 H2O + O2 + Urate => Allantoin + CO2 + Hydrogen peroxide in the cytosol. Uricase (EC 1.7.3.3), encoded by WP_074700515.1 or (WP_074699533.1 and WP_074700038.1 and WP_074700514.1 and WP_074700515.1).
Subsystem: Nucleotides and nucleic acids

- DAMP + DATP <=> 2 DADP in the cytosol. Adenylate kinase (d form), encoded by WP_074701305.1.
- ATP + H+ + Sulfate => Adenosine 5'-phosphosulfate + Diphosphate in the cytosol. Sulfate adenylyltransferase (EC 2.7.7.4), encoded by WP_074701177.1 and WP_074703285.1.
Subsystem: Nucleotides

- 5-amino-1-(5-phospho-D-ribosyl)imidazole + 2 H+ => 4-Amino-5-hydroxymethyl-2-methylpyrimidine + Glycolaldehyde + Phosphate in the cytosol. 4 amino 5 hydroxymethyl 2 methylpyrimidine synthetase, encoded by WP_074703575.1.
Subsystem: Thiamine metabolism

- 5-amino-1-(5-phospho-D-ribosyl)imidazole + H2O => 4-Amino-5-hydroxymethyl-2-methylpyrimidine + Glycolaldehyde + 0.5 O2 + Phosphate in the cytosol. 4 amino 5 hydroxymethyl 2 methylpyrimidine synthetase, encoded by WP_074703575.1.
Subsystem: Coenzymes and prosthetic groups

- 5-amino-1-(5-phospho-D-ribosyl)imidazole + CO2 <=> 5-amino-1-(5-phospho-D-ribosyl)imidazole-4-carboxylate + H+ in the cytosol. Phosphoribosylaminoimidazole carboxylase (EC 4.1.1.21), encoded by (WP_074699216.1 and WP_074699217.1) or (WP_074699216.1 and WP_074699823.1).
Subsystem: IMP Biosynthesis

- D-Glyceraldehyde + H+ + NADPH => Glycerol + NADP+ in the cytosol. Alcohol dehydrogenase  glycerol  NADP (EC 1.1.1.72), encoded by WP_074702544.1.
- D-Glyceraldehyde + H2O + NAD+ => (R)-Glycerate + 2 H+ + NADH in the cytosol. D-Glyceraldehyde dehydrogenase (EC 1.2.1.3), encoded by WP_074698608.1 or WP_074703091.1.
Subsystem: Glycerolipid metabolism

- Allantoin [extracellular space] + H+ [extracellular space] <=> Allantoin [cytosol] + H+ [cytosol]. Allantoin transport in via proton symport, encoded by WP_074699548.1.
- ATP + IDP => ADP + ITP in the cytosol. Nucleoside diphosphate kinase  ATPIDP (EC 2.7.4.6), encoded by WP_074702153.1.
Subsystem: Purine metabolism

- 2-Demethylmenaquinone 8 + S-Adenosyl-L-methionine + H+ => S-Adenosyl-L-homocysteine + Menaquinol 8 in the cytosol. S-adenosylmethione:2-demthylmenaquinone methyltransferase (menaquinone 8), encoded by WP_074701167.1.
Subsystem: Ubiquinone Biosynthesis

- 199 H2O + Amylose (n=300 repeat units, alpha-1,4-glc) => 100 D-Glucose + 100 Maltose in the extracellular space. Amylose hydrolysis by alpha-1,4-amylase, encoded by WP_074699795.1.
Subsystem: Starch metabolism

- ATP [cytosol] + H2O [cytosol] + L-Arginine [extracellular space] => ADP [cytosol] + L-Arginine [cytosol] + H+ [cytosol] + Phosphate [cytosol]. L-arginine transport via ABC system (EC 3.6.3.21), encoded by WP_074699032.1 and WP_074700392.1 and WP_074702591.1.
Subsystem: ATP-driven transport

- Ornithine [cytosol] + L-Arginine [extracellular space] <=> L-Arginine [cytosol] + Ornithine [extracellular space]. Arginine/ornithine antiporter, encoded by WP_074700525.1.
Subsystem: ARG transport

- Betaine aldehyde + H2O + NAD+ => Glycine betaine + 2 H+ + NADH in the cytosol. Betaine-aldehyde dehydrogenase (EC 1.2.1.8), encoded by WP_074699952.1 or WP_074700017.1.
- Glycine + H+ + Lipoylprotein => CO2 + S Aminomethyldihydrolipoylprotein in the cytosol. Glycine-cleavage complex (EC 1.4.4.2), encoded by WP_074700999.1.
Subsystem: Glycine, serine and threonine metabolism

- Betaine aldehyde + H2O + NADP+ => Glycine betaine + 2 H+ + NADPH in the cytosol. Betaine-aldehyde dehydrogenase (EC 1.2.1.8), encoded by WP_074699952.1 or WP_074700017.1.
- H2O + Choline sulfate => Choline + H+ + Sulfate in the cytosol. CHOLINE-SULFATASE-RXN (EC 3.1.6.6), encoded by WP_074700884.1.
Subsystem: Alternate Carbon and Nitrogen source, Amines and Polyamines Metabolism

- Choline + NAD+ => Betaine aldehyde + H+ + NADH in the cytosol. Choline dehydrogenase (EC 1.1.1.1), encoded by WP_074699448.1 or WP_074699932.1 or WP_074700018.1.
- D-Alanine + H2O + O2 => Hydrogen peroxide + Ammonium + Pyruvate in the cytosol. D amino acid oxidase (EC 1.4.3.3), encoded by WP_074699019.1.
Subsystem: Other Amino Acid Metabolism

- Choline + FAD => Betaine aldehyde + FADH2 in the cytosol. Choline dehydrogenase  FAD dependent (EC 1.1.99.1), encoded by WP_074702810.1.
Subsystem: Other function

- ATP [cytosol] + H2O [cytosol] + Choline sulfate [periplasm] => ADP [cytosol] + H+ [cytosol] + Phosphate [cytosol] + Choline sulfate [cytosol]. Choline sulfate ABC transporter, encoded by WP_074700011.1 and WP_074700013.1 and WP_083339645.1.
Subsystem: Transport, ABC system

- (S)-Dihydroorotate + Menaquinone 6 <=> Orotate + Menaquinol 6 in the cytosol. DHORD3 (EC 1.3.3.1), encoded by WP_074702329.1.
Subsystem: UTP/CTP de novo Synthesis

- GTP + 3 H2O => Formate + 2 H+ + Diphosphate + 2 5 Diamino 6 hydroxy 4 5 phosphoribosylamino pyrimidine in the cytosol. GTP cyclohydrolase II, encoded by WP_074702520.1 or WP_083339869.1.
- H+ + H2O + 2 5 Diamino 6 hydroxy 4 5 phosphoribosylamino pyrimidine => 5-Amino-6-(5'-phosphoribosylamino)uracil + Ammonium in the cytosol. Diaminohydroxyphosphoribosylaminopyrimidine deaminase, encoded by WP_074702522.1.
Subsystem: Riboflavin metabolism

- Formate + NAD+ => CO2 + NADH in the cytosol. Formate dehydrogenase (EC 1.2.1.2), encoded by WP_074699728.1 and WP_074699729.1.
Subsystem: Methane metabolism

- D-Galactarate [extracellular space] + H+ [extracellular space] <=> D-Galactarate [cytosol] + H+ [cytosol]. D-galactarte transport via proton symport, reversible, encoded by WP_083339495.1.
- D-Glucarate [extracellular space] + H+ [extracellular space] <=> D-Glucarate [cytosol] + H+ [cytosol]. D-glucarate transport via proton symport, reversible, encoded by WP_074699944.1 or WP_083339495.1.
Subsystem: Putative Transporters

- 5,6,7,8-Tetrahydrofolate + S Aminomethyldihydrolipoylprotein => 5,10-Methylenetetrahydrofolate + Ammonium + Dihydrolipolprotein in the cytosol. Glycine cleavage complex (EC 2.1.2.10), encoded by WP_074701000.1.
Subsystem: One carbon pool by folate

- L-2-Amino-3-oxobutanoate + CoA => Acetyl-CoA + Glycine in the cytosol. Glycine C acetyltransferase  irreversible (EC 2.3.1.37), encoded by WP_074698601.1.
- L-Homoserine + NAD+ <=> L-Aspartate 4-semialdehyde + H+ + NADH in the cytosol. HSDx (EC 1.1.1.3), encoded by WP_074701669.1.
Subsystem: Glycine, serine, alanine, and threonine metabolism

- 1124 H2O + Glycogen (n=1500 repeat units) (glc alpha 1,4/6 glc) => 750 D-Glucose + 375 Maltose in the extracellular space. Glycogen hydrolysis by samylases, encoded by WP_074699795.1.
Subsystem: Glycogen Metabolism

- Isocitrate + NAD+ <=> 2-Oxoglutarate + CO2 + NADH in the cytosol. Isocitrate dehydrogenase (NAD) (EC 1.1.1.41), encoded by WP_074700746.1.
Subsystem: Citrate cycle (TCA cycle)

- H+ [extracellular space] + Isocitrate [extracellular space] <=> H+ [cytosol] + Isocitrate [cytosol]. Isocitrate transport inout via proton symport, encoded by WP_074700785.1.
Subsystem: ICIT transport

- Acetyl-CoA + 20 H+ + 7 Malonyl-CoA + 14 NADPH => 7 CO2 + 8 CoA + 6 H2O + Hexadecanoate (n-C16:0) + 14 NADP+ in the cytosol. B-ketoacyl synthetase (palmitate, n-C16:0) (EC 2.3.1.85), encoded by WP_074702063.1 and WP_083339835.1.
Subsystem: Fatty acid elongation

- Potassium [cytosol] + H+ [extracellular space] => H+ [cytosol] + Potassium [extracellular space]. Potassium transport out via proton antiport, encoded by WP_074701044.1 or WP_074701047.1 or WP_074701049.1.
- Nitrite [cytosol] => Nitrite [extracellular space]. Nitrite transport, extracellular, encoded by WP_074700629.1.
Subsystem: Channel-type facilitator

- H+ + NADPH + 0.5 O2 => H2O + NADP+ in the cytosol. Mehler reaction (EC 1.6.3.2), encoded by WP_074700930.1.
Subsystem: Photosynthesis

- D-Glucose 6-phosphate => 1D-myo-Inositol 1-phosphate in the cytosol. Myo Inositol 1 phosphate synthase (EC 5.5.1.4), encoded by WP_074700434.1 or WP_074701225.1.
Subsystem: Inositol phosphate metabolism

- CoA + NAD+ + Propanal <=> H+ + NADH + Propanoyl-CoA in the cytosol. Methylmalonate-semialdehyde dehydrogenase (propanol) (EC 1.2.1.87), encoded by WP_074698874.1.
Subsystem: 1 2 Propanediol Catabolism

- CoA + Malonate semialdehyde + NAD+ => Acetyl-CoA + CO2 + NADH in the cytosol. Methylmalonate-semialdehyde dehydrogenase (malonic semialdehyde) (EC 1.2.1.27), encoded by WP_074698874.1.
Subsystem: Inositol Metabolism

- Maltoheptaose => Maltooligosyltrehalose in the cytosol. MOTS, encoded by WP_074701352.1.
- H2O + Maltooligosyltrehalose => Maltopentaose + Trehalose in the cytosol. MOTH, encoded by WP_074701353.1.
Subsystem: Sugar Metabolism

- H+ + Nicotinate + 5-Phospho-alpha-D-ribose 1-diphosphate => Nicotinate D-ribonucleotide + Diphosphate in the cytosol. NAPRTase (EC 2.4.2.11), encoded by WP_074703334.1.
Subsystem: Nicotinate and nicotinamide metabolism

- H+ + Ammonia <=> Ammonium in the cytosol. Ammomnium proton dissociation, spontaneous (no gene).
Subsystem: Other

- ATP + H2O => ADP + H+ + Phosphate in the cytosol. Nucleoside-triphosphatase (ATP) (EC 3.6.4.9), encoded by WP_074701065.1 or WP_074701634.1 or WP_074702377.1.
- ATP + H2O => ADP + H+ + Phosphate in the cytosol. ATP maintenance requirement (EC 3.6.1.15, 3.6.1.3, 3.6.1.5), spontaneous (no gene).
Subsystem: Biomass and maintenance functions

- H+ + Oxalate => CO2 + Formate in the cytosol. Oxalate decarboxylase (EC 4.1.1.2), encoded by WP_074700380.1.
Subsystem: Photorespiration/Glyoxylate Degredation

- H+ + Pyruvate + Lipoamide => CO2 + S-Acetyldihydrolipoamide in the cytosol. Pyruvate dehydrogenase (lipoamide) (EC 1.2.4.1), encoded by WP_074699386.1 or (WP_074702741.1 and WP_074703281.1).
- CoA + S-Acetyldihydrolipoamide <=> Acetyl-CoA + Dihydrolipoamide in the cytosol. Pyruvate dehydrogenase (dihydrolipoamide) reversible (EC 2.3.1.12), encoded by WP_074701156.1.
Subsystem: Gluconeogenesis

- ATP + Diphosphate => ADP + Inorganic triphosphate in the cytosol. Polyphosphate kinase, encoded by WP_074701244.1 or WP_074701425.1.
- ATP + Phosphate => ADP + Diphosphate in the cytosol. Polyphosphate kinase, encoded by WP_074701425.1.
Subsystem: Respiration

- D-4'-Phosphopantothenate + ATP + L-Cysteine => N-((R)-4-Phosphopantothenoyl)-L-cysteine + AMP + H+ + Diphosphate in the cytosol. 4'-Phosphopantothenate:L-cysteine ligase (EC 6.3.2.5), encoded by WP_074702271.1.
Subsystem: CoA Biosynthesis

- NAD+ + D-Sorbitol => D-Fructose + H+ + NADH in the cytosol. D sorbitol dehydrogenase  D fructose producing (EC 1.1.1.15), encoded by WP_074699067.1 or WP_074703222.1.
Subsystem: Fructose and mannose metabolism

- H+ [extracellular space] + D-Sorbitol [extracellular space] => H+ [cytosol] + D-Sorbitol [cytosol]. D sorbitol transport in via proton symport, no gene assigned.
Subsystem: Secondary transporters

- Isochorismate + Succinic semialdehyde => 2-Succinyl-6-hydroxy-2,4-cyclohexadiene-1-carboxylate + Pyruvate in the cytosol. SHCHCS, encoded by WP_074701161.1.
- Fe2+ + Sirohydrochlorin 2 => 2 H+ + Siroheme in the cytosol. SHCHF2, encoded by WP_074698701.1.
Subsystem: Cofactor Metabolism

- H+ + NADPH + Succinyl-CoA <=> CoA + NADP+ + Succinic semialdehyde in the cytosol. Succinyl-coA reductase (NADPH) (EC 1.2.1.76), encoded by WP_074700847.1.
Subsystem: Oxidoreduction of electron transfer metabolites

- ATP [cytosol] + H2O [cytosol] + Succinate [extracellular space] => ADP [cytosol] + H+ [cytosol] + Phosphate [cytosol] + Succinate [cytosol]. Succinate transport via ABC system, encoded by WP_074702815.1.
Subsystem: SUCC transport

- DTDP-L-rhamnose + NADP+ <=> DTDP-4-dehydro-6-deoxy-L-mannose + H+ + NADPH in the cytosol. DTDP-4-dehydrorhamnose reductase (EC 1.1.1.133), encoded by WP_074702833.1.
Subsystem: Lipopolysaccharide biosynthesis

- Hydrogen peroxide + Reduced thioredoxin => 2 H2O + Oxidized thioredoxin in the cytosol. Hydrogen peroxide reductase (thioredoxin) (EC 1.11.1.16), encoded by (WP_074700288.1 and WP_074701774.1) or (WP_074701774.1 and WP_074703591.1).
Subsystem: Cofactor and Prosthetic Group Metabolism

- 2-Oxoglutarate + L-Tryptophan <=> L-Glutamate + Indolepyruvate in the cytosol. Tryptophan transaminase (EC 2.6.1.27), encoded by WP_074699509.1 or WP_074700638.1 or WP_074701447.1 or WP_083339584.1 or WP_083339938.1.
Subsystem: Tryptophan metabolism

- 2 H+ + H2O + Urea => CO2 + 2 Ammonium in the cytosol. Urease (EC 3.5.1.5), encoded by (WP_074700183.1 and WP_074700184.1 and WP_074700185.1) or (WP_074700183.1 and WP_074700185.1 and WP_074703030.1) or (WP_074700180.1 and WP_074700181.1 and WP_074700182.1 and WP_074700183.1 and WP_074700184.1 and WP_074700185.1 and WP_083339671.1).
Subsystem: UREA CYCLE